SRR9220259.asm1 (Gibbons-Lab/2021_microbiome_course_data): Glycerolipid metabolism
Organism: an organism or community that the file does not name
3 reactions and 10 genes.
The model file names no subsystems; reactions are grouped by the subsystem or pathway that their identifiers have in BiGG, VMH, KEGG or MetaCyc, so a group may be only a fragment of its pathway.

reaction | equation | compartment | EC | gene rule | PMID
Alcohol dehydrogenase  glycerol  NADP | D-Glyceraldehyde + H+ + NADPH <=> Glycerol + NADP+ | cytosol | 1.1.1.2, 1.1.1.21, 1.1.1.372, 1.1.1.72 | k141_13_48 or k141_192_11 or k141_208_5 or k141_249_28 or k141_41_79 or k141_91_24 | -
Dihydroxyacetone kinase | ATP + Dihydroxyacetone => ADP + Dihydroxyacetone phosphate + H+ | cytosol | 2.7.1.29 | k141_44_2 or k141_65_16 | -
D-Glyceraldehyde dehydrogenase | D-Glyceraldehyde + H2O + NAD+ => (R)-Glycerate + 2 H+ + NADH | cytosol | 1.2.1.3 | k141_192_13 or k141_216_51 | -

Genes: k141_13_48, k141_192_11, k141_208_5, k141_249_28, k141_41_79, k141_91_24, k141_44_2, k141_65_16, k141_192_13, k141_216_51